A KEGG organism pathway
Organism: Bradyrhizobium japonicum USDA 6 (Prokaryotes > Bacteria > Alphaproteobacteria > Bradyrhizobium)
The steps and any description are KEGG's general ones. This genome's genes are matched to them by orthology.
Only part of this genome's gene assignments is listed here.

[Reactions]
  L-Aspartate => 4-Phospho-L-aspartate. ATP + L-Aspartate <=> ADP + 4-Phospho-L-aspartate (R00480, EC 2.7.2.4). Catalysed by aspartate kinase: BJ6T_02270, BJ6T_32080, BJ6T_71290.
  Sulfate => Adenylyl sulfate. ATP + Sulfate <=> Diphosphate + Adenylyl sulfate (R00529, EC 2.7.7.4). Catalysed by bifunctional enzyme CysN/CysC: nodQ (BJ6T_83700); sulfate adenylyltransferase subunit 2: BJ6T_83690.
  Pyruvate + L-Aspartate 4-semialdehyde => (2S,4S)-4-Hydroxy-2,3,4,5-tetrahydrodipicolinate. L-Aspartate 4-semialdehyde + Pyruvate <=> (2S,4S)-4-Hydroxy-2,3,4,5-tetrahydrodipicolinate + H2O (R10147, EC 4.3.3.7). Catalysed by 4-hydroxy-tetrahydrodipicolinate synthase: BJ6T_46980.

[Other genes on the map]
  BJ6T_04700: aspartate-semialdehyde dehydrogenase [K00133; EC 1.2.1.11]
  BJ6T_50370: aspartate-semialdehyde dehydrogenase [K00133; EC 1.2.1.11]

This pathway is Monobactam biosynthesis - Bradyrhizobium japonicum USDA 6.
KEGG pathway bju00261
Class: Metabolism > Biosynthesis of other secondary metabolites
